iUTI89_1310 (pascalaldo/bigg_models_data): Exchange
Organism: an organism or community that the file does not name
52 reactions and 3 genes.

reaction | equation | compartment | EC | gene rule | PMID
SLCYSS: O-acetyl-L-serine sulfhydrylase | O-Acetyl-L-serine + Thiosulfate -> S-Sulfo-L-cysteine + Acetate | cytosol | 2.5.1.47 | UTI89_C2754 | -
GSHPO: glutathione peroxidase | 2 Reduced glutathione + Hydrogen peroxide -> 2 H2O + Oxidized glutathione | cytosol | - | UTI89_C1903 | -
AGMPTRCtpp: agmatine/putrescine antiporter (periplasm) | Putrescine [cytosol] + Agmatine [periplasm] <-> Agmatine [cytosol] + Putrescine [periplasm] | several | - | UTI89_C0576 | -
EX_fe(e): fe[e] Exchange | Iron -> fe_e | extracellular space | - | - | -
Boundary reactions, extracellular space, leaves the system: 4-Hydroxyphenylacetate; 4-Aminobenzoate; cis-Aconitate; Ferrioxamine-B; tricarballylate; Trithionate; 4-Hydroxy-L-threonine; Ferrioxamine-E-fe; Ferrioxamine-E; Phosphoenolpyruvate; 2-3-dihydroxybenzoylserine trimer; Tetrathionate; Salmochelin-S4; D-Tagatose; Oxaloacetate; Salmochelin-S2-Fe-III; L-Cystine; 2-3-dihydroxybenzoylserine trimer-Fe-III; 2-Deoxy-D-ribose; Ferrioxamine-B-fe; Salmochelin-S4-Fe-III; D-Glycerate-2-phosphate; Formamide; Membrane LPS mixture; Salmochelin-SX; 2-Aminoethylphosphonate; Isocitrate; O-antigen-x20-core-oligosaccharide-lipid-A; residual-atoms-of-reaction-DMBZIDSYN; Salmochelin-S2; N-Ribosylnicotinamide; Aminoimidazole-riboside; 1-deoxy-D-xylulose; 3-Phospho-D-glycerate; Undecaprenyl diphosphate galactose-rhamnose-mannose-abequose; Ferrioxamine-G-fe; Undecaprenyl diphosphate galactose-rhamnose-mannose-abequose-acetyl; L-gulonate; Ferrioxamine-G; Diacetyl; (R,R)-2,3-Butanediol; 1,3-Propanediol; Ribitol; cellobiose; Benzoate; D-Arabitol; KO-KDO-LIPID A.
Boundary reactions, extracellular space, closed by default: Chitobiose.